One subsystem of Model Exported from COBRA Toolbox (emilpaulitz/PCM), a genome-scale metabolic model of an organism or community that the file does not name: 4 reactions and 14 genes.

1. acetyl-CoA:acetyl-CoA C-acetyltransferase, EC 2.3.1.16, 2.3.1.9
   2 [FA0705] CoA 2:0 [Acetyl coenzyme A] + 4 H+, proton <=> CoA + Acetoacetyl-CoA  (chloroplast)
   Genes: lcl_NC_015442.3_prot_XP_004239258.1_1191 or lcl_NC_015444.3_prot_XP_004243582.1_1329 or lcl_NC_015444.3_prot_XP_010323906.1_1330 or lcl_NC_015444.3_prot_XP_010323907.1_1331 or lcl_NC_015444.3_prot_XP_010323908.1_1332
   Note: Evidence and GPR from Uniprot or BRENDA

2. 3-hydroxyoctadecanoyl-CoA:NADP+ oxidoreductase, EC 1.1.1.330
   NADPH + H+, proton + 3-Oxostearoyl-CoA => NADP+ + 3-Hydroxyoctadecanoyl-CoA  (chloroplast)
   Genes: lcl_NC_015443.3_prot_XP_004241501.1_2331
   Note: Evidence and GPR from Uniprot or BRENDA

3. malonyl-CoA:[acyl-carrier-protein] S-malonyltransferase, EC 2.3.1.39, 2.3.1.85, 2.3.1.86, 2.3.1.-
   [FA0705] CoA 3:1;O2 [Malonyl-Coenzyme A] + holo-[acyl-carrier-protein] <=> CoA + Malonyl-acyl-carrier-protein  (chloroplast)
   Genes: lcl_NC_015438.3_prot_XP_004228628.1_267

4. Acyl-[acyl-carrier-protein]:malonyl-[acyl-carrier-protein] C-acyltransferase (decarboxylating), EC 2.3.1.41
   H+, proton + Malonyl-acyl-carrier-protein + Acetyl-[acyl-carrier protein] <=> CO2, carbon dioxide + holo-[acyl-carrier-protein] + [FA0706] 4:0-acp [Acetoacetyl-(acyl-carrier-protein)]  (chloroplast)
   Genes: LOC101264039 or LOC101267959 or lcl_NC_015439.3_prot_XP_004233105.1_1414 or lcl_NC_015444.3_prot_XP_004243689.1_1103 or lcl_NC_015445.3_prot_XP_004244796.1_629 or lcl_NC_015449.3_prot_XP_004251704.1_409 or lcl_NC_015449.3_prot_XP_010313772.1_408

Genes: lcl_NC_015438.3_prot_XP_004228628.1_267, LOC101264039, LOC101267959, lcl_NC_015439.3_prot_XP_004233105.1_1414, lcl_NC_015444.3_prot_XP_004243689.1_1103, lcl_NC_015445.3_prot_XP_004244796.1_629, lcl_NC_015449.3_prot_XP_004251704.1_409, lcl_NC_015449.3_prot_XP_010313772.1_408, lcl_NC_015442.3_prot_XP_004239258.1_1191, lcl_NC_015444.3_prot_XP_004243582.1_1329, lcl_NC_015444.3_prot_XP_010323906.1_1330, lcl_NC_015444.3_prot_XP_010323907.1_1331, lcl_NC_015444.3_prot_XP_010323908.1_1332, lcl_NC_015443.3_prot_XP_004241501.1_2331

Subsystem: Fatty acid metabolism